C_beijerinckii_791 (DriesClose/Validation-PaRMMoSaHN): L-ornithine biosynthesis I
Organism: an organism or community that the file does not name
4 reactions and 5 genes.

- 2-Oxoglutarate + N-Acetylornithine ⇌ L-Glutamate + 2-Acetamido-5-oxopentanoate in the cytosol. N2-Acetyl-L-ornithine:2-oxoglutarate aminotransferase (EC 2.6.1.11, 2.6.1.69), encoded by HFBJIN_10025 or HFBJIN_22985.
- L-Glutamate + Acetyl-CoA → H+ + CoA + N-Acetyl-L-glutamate in the cytosol. Acetyl-CoA:L-glutamate N-acetyltransferase (EC 2.3.1.1), encoded by HFBJIN_22975.
- ATP + N-Acetyl-L-glutamate ⇌ ADP + n-acetylglutamyl-phosphate in the cytosol. ATP:N-acetyl-L-glutamate 5-phosphotransferase (EC 2.7.2.8), encoded by HFBJIN_22980.
- Phosphate + NADP + 2-Acetamido-5-oxopentanoate ⇌ H+ + NADPH + n-acetylglutamyl-phosphate in the cytosol. N-acetyl-L-glutamate-5-semialdehyde:NADP+ 5-oxidoreductase (phosphrylating) (EC 1.2.1.38), encoded by HFBJIN_22970.